EMBL GEMs Actinomyces turicensis ACS 279 V Col4: Fatty Acid Degradation
Organism: Actinomyces turicensis ACS 279 V Col4
3 reactions and 2 genes.
The model file names no subsystems; reactions are grouped by the subsystem or pathway that their identifiers have in BiGG, VMH, KEGG or MetaCyc, so a group may be only a fragment of its pathway.

1. Acyl-CoA dehydrogenase (butanoyl-CoA), EC 1.3.99.2
   Crotonoyl-CoA + H+ + NADH => Butanoyl-CoA + NAD+  (cytosol)
   Genes: WP_006680421.1

2. Acyl-CoA dehydrogenase (hexanoyl-CoA), EC 1.3.1.44
   H+ + Trans-Hex-2-enoyl-CoA + NADH => Hexanoyl-CoA (n-C6:0CoA) + NAD+  (cytosol)
   Genes: WP_006680421.1

3. Fatty acid  CoA ligase  tetradecanoate
   ATP + CoA + Tetradecanoate (n-C14:0) => AMP + Diphosphate + Tetradecanoyl-CoA (n-C14:0CoA)  (cytosol)
   Genes: WP_006681697.1

Genes: WP_006680421.1, WP_006681697.1